One subsystem of Path2Models BMID000000141249, a genome-scale metabolic model of Riemerella anatipestifer (strain ATCC 11845 / DSM 15868 / JCM 9532 / NCTC 11014): 5 reactions and 6 genes.
The model assigns no subsystems; reactions are grouped by the KEGG pathway of their KEGG reaction, so a group may be only a fragment of its pathway. Arrows are two-way because the pipeline did not curate directions.

- H(+) + NADH(2-) + (2E)-Octadecenoyl-[acp] <=> Octadecanoyl-[acyl-carrier protein] + NAD(+) in the intracellular. R07765 (EC 1.3.1.93), encoded by RIEAN_RS00290 [Riean_0061] or RIEAN_RS03990 [Riean_0796].
- CO(2) + 3-Oxostearoyl-[acp] + holo-[acyl-carrier protein] <=> carboxyacetyl-[acyl-carrier protein] + palmitoyl-[acyl-carrier protein] in the intracellular. R07762 (EC 2.3.1.179, 2.3.1.199, 2.3.1.41), encoded by fabF [Riean_0981].
- H(+) + 3-Oxostearoyl-[acp] + NADPH <=> 3-Hydroxyoctadecanoyl-[acp] + NADP(+) in the intracellular. R07763 (EC 1.1.1.100), encoded by fabG [Riean_1164].
- H(+) + 3-oxooctadecanoyl-CoA(4-) + NADPH <=> 3-hydroxyoctadecanoyl-CoA(4-) + NADP(+) in the intracellular. R07759 (EC 1.1.1.-, 1.1.1.211, 1.1.1.330), encoded by fabG [Riean_1164].
- H2O + palmitoyl-CoA <=> H(+) + palmitate + CoA in the intracellular. Palmitoyl-CoA hydrolase (EC 3.1.2.2, 3.1.2.22), encoded by RIEAN_RS01955 [Riean_0398] or RIEAN_RS03225 [Riean_0642].

Genes: RIEAN_RS00290, RIEAN_RS03990, fabF, fabG, RIEAN_RS01955, RIEAN_RS03225

Subsystem: Biosynthesis of unsaturated fatty acids